Cofactor and Prosthetic Group Biosynthesis in an organism or community that the file does not name
Subsystem of iAF1260_fromGAMS (auz107/DS_Lab), a genome-scale metabolic model of an organism or community that the file does not name. It holds 160 reactions.
The model file names no subsystems; reactions are grouped by the subsystem or pathway that their identifiers have in BiGG, VMH, KEGG or MetaCyc, so a group may be only a fragment of its pathway.

reaction | equation | compartment | EC | gene rule | PMID
acyl-carrier protein synthase | apoprotein [cytosol] + Coenzyme A [cytosol] -> acyl carrier protein [cytosol] + Adenosine 3',5'-bisphosphate [cytosol] + H+ [periplasm] | several | 2.7.8.7 | - | -
_4-amino-4-deoxychorismate synthase | chorismate [cytosol] + gln-L [periplasm] -> 4-amino-4-deoxychorismate [cytosol] + glu-L [periplasm] | several | 2.6.1.85 | - | -
_4-aminobenzoate synthase | 4-amino-4-deoxychorismate [cytosol] -> 4-Aminobenzoate [cytosol] + Pyruvate [periplasm] + H+ [periplasm] | several | 4.1.3.38 | - | -
dihydropteroate synthase | 6-hydroxymethyl-dihydropterin pyrophosphate + 4-Aminobenzoate -> Diphosphate + Dihydropteroate | cytosol | 2.5.1.15 | - | -
dihydrofolate synthase | glu-L [periplasm] + Dihydropteroate [cytosol] + ATP [cytosol] -> H+ [periplasm] + ADP [cytosol] + Phosphate [periplasm] + 7,8-Dihydrofolate [cytosol] | several | 6.3.2.12, 6.3.2.17 | - | -
dihydrofolate reductase | H+ [periplasm] + 7,8-Dihydrofolate [cytosol] + Nicotinamide adenine dinucleotide phosphate - reduced [cytosol] <-> Nicotinamide adenine dinucleotide phosphate [cytosol] + 5,6,7,8-Tetrahydrofolate [cytosol] | several | 1.5.1.3 | - | -
_1-deoxy-D-xylulose 5-phosphate synthase | Glyceraldehyde 3-phosphate [cytosol] + H+ [periplasm] + Pyruvate [periplasm] -> CO2 [periplasm] + 1-deoxy-D-xylulose 5-phosphate [cytosol] | several | 2.2.1.7 | - | -
_1-deoxy-D-xylulose reductoisomerase | Nicotinamide adenine dinucleotide phosphate - reduced [cytosol] + H+ [periplasm] + 1-deoxy-D-xylulose 5-phosphate [cytosol] -> 2-C-methyl-D-erythritol 4-phosphate [cytosol] + Nicotinamide adenine dinucleotide phosphate [cytosol] | several | 1.1.1.267 | - | -
_2-C-methyl-D-erythritol 4-phosphate cytidylyltransferase | 2-C-methyl-D-erythritol 4-phosphate [cytosol] + CTP [cytosol] + H+ [periplasm] -> Diphosphate [cytosol] + 4-(cytidine 5'-diphospho)-2-C-methyl-D-erythritol [cytosol] | several | 2.7.7.60 | - | -
_4-(cytidine 5'-diphospho)-2-C-methyl-D-erythritol kinase | 4-(cytidine 5'-diphospho)-2-C-methyl-D-erythritol [cytosol] + ATP [cytosol] -> ADP [cytosol] + 2-phospho-4-(cytidine 5'-diphospho)-2-C-methyl-D-erythritol [cytosol] + H+ [periplasm] | several | 2.7.1.148 | - | -
_2-C-methyl-D-erythritol 2,4-cyclodiphosphate synthase | 2-phospho-4-(cytidine 5'-diphospho)-2-C-methyl-D-erythritol [cytosol] -> CMP [periplasm] + 2-C-methyl-D-erythritol 2,4-cyclodiphosphate [cytosol] | several | 4.6.1.12 | - | -
_2C-methyl-D-erythritol 2,4 cyclodiphosphate dehydratase | Nicotinamide adenine dinucleotide - reduced [cytosol] + 2-C-methyl-D-erythritol 2,4-cyclodiphosphate [cytosol] -> H2O [periplasm] + Nicotinamide adenine dinucleotide [cytosol] + 1-hydroxy-2-methyl-2-(E)-butenyl 4-diphosphate [cytosol] | several | - | - | -
_1-hydroxy-2-methyl-2-(E)-butenyl 4-diphosphate reductase (dmpp) | 1-hydroxy-2-methyl-2-(E)-butenyl 4-diphosphate [cytosol] + H+ [periplasm] + Nicotinamide adenine dinucleotide - reduced [cytosol] -> Dimethylallyl diphosphate [cytosol] + H2O [periplasm] + Nicotinamide adenine dinucleotide [cytosol] | several | 1.17.1.2 | - | -
dimethylallyltranstransferase | Dimethylallyl diphosphate + Isopentenyl diphosphate -> Geranyl diphosphate + Diphosphate | cytosol | 2.5.1.1 | - | -
geranyltranstransferase | Geranyl diphosphate + Isopentenyl diphosphate -> Farnesyl diphosphate + Diphosphate | cytosol | 2.5.1.10 | - | -
Heme O synthase | Farnesyl diphosphate [cytosol] + Protoheme [periplasm] + H2O [periplasm] -> Diphosphate [cytosol] + Heme O [cytosol] | several | 2.5.1.- | - | -
Octaprenyl pyrophosphate synthase | Farnesyl diphosphate + 5 Isopentenyl diphosphate -> 5 Diphosphate + all-trans-Octaprenyl diphosphate | cytosol | 2.5.1.90 | - | -
_1,4-dihydroxy-2-naphthoate octaprenyltransferase | all-trans-Octaprenyl diphosphate [cytosol] + H+ [periplasm] + 1,4-Dihydroxy-2-naphthoate [cytosol] -> CO2 [periplasm] + 2-Demethylmenaquinol 8 [cytosol] + Diphosphate [cytosol] | several | 2.5.1.74 | - | -
S-adenosylmethione:2-demthylmenaquinole methyltransferase (menaquinone 8) | S-Adenosyl-L-methionine [cytosol] + 2-Demethylmenaquinol 8 [cytosol] -> S-Adenosyl-L-homocysteine [cytosol] + H+ [periplasm] + Menaquinol 8 [cytosol] | several | 2.1.1.163 | - | -
Hydroxybenzoate octaprenyltransferase | 4-Hydroxybenzoate + all-trans-Octaprenyl diphosphate -> Diphosphate + 3-Octaprenyl-4-hydroxybenzoate | cytosol | 2.5.1.39 | - | -
Octaprenyl-hydroxybenzoate decarboxylase | H+ [periplasm] + 3-Octaprenyl-4-hydroxybenzoate [cytosol] -> 2-Octaprenylphenol [cytosol] + CO2 [periplasm] | several | 4.1.1.98 | - | -
_2-Octaprenylphenol hydroxylase | 2-Octaprenylphenol [cytosol] + 0.5 O2 [periplasm] -> 2-Octaprenyl-6-hydroxyphenol [cytosol] | several | - | - | -
_2-octaprenyl-6-hydroxyphenol methylase | 2-Octaprenyl-6-hydroxyphenol [cytosol] + S-Adenosyl-L-methionine [cytosol] -> S-Adenosyl-L-homocysteine [cytosol] + 2-Octaprenyl-6-methoxyphenol [cytosol] + H+ [periplasm] | several | 2.1.1.222 | - | -
_2-octaprenyl-6-methoxyphenol hydroxylase | 2-Octaprenyl-6-methoxyphenol [cytosol] + 0.5 O2 [periplasm] -> 2-Octaprenyl-6-methoxy-1,4-benzoquinol [cytosol] | several | - | - | -
_2-Octaprenyl-6-methoxy-benzoquinol methylase | 2-Octaprenyl-6-methoxy-1,4-benzoquinol [cytosol] + S-Adenosyl-L-methionine [cytosol] -> S-Adenosyl-L-homocysteine [cytosol] + H+ [periplasm] + 2-Octaprenyl-3-methyl-6-methoxy- 1,4-benzoquinol [cytosol] | several | 2.1.1.201 | - | -
_2-Octaprenyl-3-methyl-6-methoxy-1,4-benzoquinol hydroxylase | 2-Octaprenyl-3-methyl-6-methoxy- 1,4-benzoquinol [cytosol] + 0.5 O2 [periplasm] -> 2-Octaprenyl-3-methyl-5-hydroxy-6-methoxy-1,4-benzoquinol [cytosol] | several | - | - | -
_3-Dimethylubiquinonol 3-methyltransferase | S-Adenosyl-L-methionine [cytosol] + 2-Octaprenyl-3-methyl-5-hydroxy-6-methoxy-1,4-benzoquinol [cytosol] -> S-Adenosyl-L-homocysteine [cytosol] + Ubiquinol-8 [cytosol] + H+ [periplasm] | several | 2.1.1.64 | - | -
_2-Octaprenyl-3-methyl-6-methoxy-1,4-benzoquinol hydroxylase (anaerobic) | 2-Octaprenyl-3-methyl-6-methoxy- 1,4-benzoquinol [cytosol] + 3 H2O [periplasm] + 2 ATP [cytosol] + Nicotinamide adenine dinucleotide [cytosol] -> 3 H+ [periplasm] + 2 ADP [cytosol] + 2 Phosphate [periplasm] + 2-Octaprenyl-3-methyl-5-hydroxy-6-methoxy-1,4-benzoquinol [cytosol] + Nicotinamide adenine dinucleotide - reduced [cytosol] | several | - | - | -
_2-octaprenyl-6-methoxyphenol hydroxylase (anaerobic) | 3 H2O [periplasm] + Nicotinamide adenine dinucleotide [cytosol] + 2 ATP [cytosol] + 2-Octaprenyl-6-methoxyphenol [cytosol] -> 2-Octaprenyl-6-methoxy-1,4-benzoquinol [cytosol] + 3 H+ [periplasm] + 2 ADP [cytosol] + 2 Phosphate [periplasm] + Nicotinamide adenine dinucleotide - reduced [cytosol] | several | - | - | -
_2-Octaprenylphenol hydroxylase (anaerobic) | 2-Octaprenylphenol [cytosol] + 3 H2O [periplasm] + Nicotinamide adenine dinucleotide [cytosol] + 2 ATP [cytosol] -> 2 ADP [cytosol] + 3 H+ [periplasm] + 2 Phosphate [periplasm] + 2-Octaprenyl-6-hydroxyphenol [cytosol] + Nicotinamide adenine dinucleotide - reduced [cytosol] | several | - | - | -
Undecaprenyl diphosphate synthase | Farnesyl diphosphate [cytosol] + 8 Isopentenyl diphosphate [cytosol] -> 8 Diphosphate [cytosol] + Undecaprenyl diphosphate [periplasm] | several | 2.5.1, 2.5.1.31, 2.5.1. | - | -
isopentenyl-diphosphate D-isomerase | Isopentenyl diphosphate <-> Dimethylallyl diphosphate | cytosol | 5.3.3.2 | - | -
_1-hydroxy-2-methyl-2-(E)-butenyl 4-diphosphate reductase (ipdp) | 1-hydroxy-2-methyl-2-(E)-butenyl 4-diphosphate [cytosol] + H+ [periplasm] + Nicotinamide adenine dinucleotide - reduced [cytosol] -> H2O [periplasm] + Nicotinamide adenine dinucleotide [cytosol] + Isopentenyl diphosphate [cytosol] | several | 1.17.1.2 | - | -
Pyridoxine 5'-phosphate synthase | 1-deoxy-D-xylulose 5-phosphate [cytosol] + O-Phospho-4-hydroxy-L-threonine [cytosol] + Nicotinamide adenine dinucleotide [cytosol] -> Phosphate [periplasm] + 2 H2O [periplasm] + CO2 [periplasm] + H+ [periplasm] + Nicotinamide adenine dinucleotide - reduced [cytosol] + Pyridoxine 5'-phosphate [cytosol] | several | - | - | -
pyridoxine 5'-phosphate oxidase (anaerboic | Nicotinamide adenine dinucleotide [cytosol] + Pyridoxine 5'-phosphate [cytosol] -> Nicotinamide adenine dinucleotide - reduced [cytosol] + H+ [periplasm] + Pyridoxal 5'-phosphate [cytosol] | several | - | - | -
D-alanine transaminase | Pyridoxal 5'-phosphate [cytosol] + ala-D [periplasm] -> Pyridoxamine 5'-phosphate [cytosol] + Pyruvate [periplasm] | several | - | - | -
hypothetical enyme | Pyridoxamine 5'-phosphate [cytosol] + H2O [periplasm] -> Pyridoxamine [cytosol] + Phosphate [periplasm] | several | 3.1.3.74 | - | -
pyridoxamine kinase | ATP [cytosol] + Pyridoxamine [cytosol] -> ADP [cytosol] + H+ [periplasm] + Pyridoxamine 5'-phosphate [cytosol] | several | 2.7.1.35 | - | -
pyridoxamine 5'-phosphate oxidase | H2O [periplasm] + O2 [periplasm] + Pyridoxamine 5'-phosphate [cytosol] -> Pyridoxal 5'-phosphate [cytosol] + Hydrogen peroxide [periplasm] + Ammonium [periplasm] | several | 1.4.3.5 | - | -
alanine transaminase | Pyridoxal 5'-phosphate [cytosol] + ala-L [periplasm] -> Pyridoxamine 5'-phosphate [cytosol] + Pyruvate [periplasm] | several | - | - | -
Pyridoxal 5-phosphate phosphatase | H2O [periplasm] + Pyridoxal 5'-phosphate [cytosol] -> Phosphate [periplasm] + Pyridoxal [cytosol] | several | 3.1.3.74 | - | -
pyridoxal kinase | ATP [cytosol] + Pyridoxal [cytosol] -> H+ [periplasm] + ADP [cytosol] + Pyridoxal 5'-phosphate [cytosol] | several | 2.7.1.35 | - | -
pyridoxine 5'-phosphate oxidase | O2 [periplasm] + Pyridoxine 5'-phosphate [cytosol] -> Pyridoxal 5'-phosphate [cytosol] + Hydrogen peroxide [periplasm] | several | 1.4.3.5 | - | -
Pyridoxine 5-phosphate phosphatase | H2O [periplasm] + Pyridoxine 5'-phosphate [cytosol] -> Pyridoxine [cytosol] + Phosphate [periplasm] | several | 3.1.3.74 | - | -
pyridoxine kinase | ATP [cytosol] + Pyridoxine [cytosol] -> Pyridoxine 5'-phosphate [cytosol] + ADP [cytosol] + H+ [periplasm] | several | 2.7.1.35 | - | -
thiazole phosphate synthesis | 1-deoxy-D-xylulose 5-phosphate [cytosol] + tyr-L [periplasm] + ATP [cytosol] + cys-L [periplasm] -> 4-Methyl-5-(2-phosphoethyl)-thiazole [cytosol] + H2O [periplasm] + 4-Hydroxy-benzyl alcohol [cytosol] + Diphosphate [cytosol] + ala-L [periplasm] + CO2 [periplasm] + H+ [periplasm] + AMP [periplasm] | several | - | - | -
thiamine-phosphate diphosphorylase | H+ [periplasm] + 2-Methyl-4-amino-5-hydroxymethylpyrimidine diphosphate [cytosol] + 4-Methyl-5-(2-phosphoethyl)-thiazole [cytosol] -> Thiamin monophosphate [cytosol] + Diphosphate [cytosol] | several | 2.5.1.3 | - | -
thiamine-phosphate kinase | Thiamin monophosphate + ATP -> Thiamine diphosphate + ADP | cytosol | 2.7.4.16 | - | -
_2-oxoglutarate decarboxylase | 2-Oxoglutarate [periplasm] + H+ [periplasm] + Thiamine diphosphate [cytosol] -> CO2 [periplasm] + Succinate semialdehyde-thiamin diphosphate anion [cytosol] | several | 4.1.1.71 | - | -
_2-succinyl-6-hydroxy-2,4-cyclohexadiene 1-carboxylate synthase | Isochorismate [cytosol] + Succinate semialdehyde-thiamin diphosphate anion [cytosol] -> Thiamine diphosphate [cytosol] + 2-Succinyl-6-hydroxy-2,4-cyclohexadiene-1-carboxylate [cytosol] + Pyruvate [periplasm] | several | - | - | -
O-succinylbenzoate-CoA synthase | 2-Succinyl-6-hydroxy-2,4-cyclohexadiene-1-carboxylate [cytosol] -> o-Succinylbenzoate [cytosol] + H2O [periplasm] | several | 4.2.1.113 | - | -
o-succinylbenzoate-CoA ligase | Coenzyme A [cytosol] + o-Succinylbenzoate [cytosol] + ATP [cytosol] -> AMP [periplasm] + O-Succinylbenzoyl-CoA [cytosol] + Diphosphate [cytosol] | several | 6.2.1.26 | - | -
naphthoate synthase | O-Succinylbenzoyl-CoA -> Coenzyme A + 1,4-Dihydroxy-2-naphthoate | cytosol | 4.1.3.36 | - | -
thiamin pyrophosphatase | Thiamine diphosphate [cytosol] + H2O [periplasm] -> Thiamin monophosphate [cytosol] + Phosphate [periplasm] + H+ [periplasm] | several | 3.6.1, 3.6.1.-, 3.6.1.15 | - | -
_8-amino-7-oxononanoate synthase | H+ [periplasm] + ala-L [periplasm] + Pimeloyl-CoA [cytosol] <-> Coenzyme A [cytosol] + 8-Amino-7-oxononanoate [cytosol] + CO2 [periplasm] | several | 2.3.1.47 | - | -
adenosylmethionine-8-amino-7-oxononanoate transaminase | S-Adenosyl-L-methionine + 8-Amino-7-oxononanoate <-> 7,8-Diaminononanoate + S-Adenosyl-4-methylthio-2-oxobutanoate | cytosol | 2.6.1.62 | - | -
dethiobiotin synthase | 7,8-Diaminononanoate [cytosol] + CO2 [periplasm] + ATP [cytosol] -> 3 H+ [periplasm] + ADP [cytosol] + Phosphate [periplasm] + Dethiobiotin [cytosol] | several | 6.3.3.3 | - | -
Biotin synthase | Sulfur [cytosol] + Dethiobiotin [cytosol] + S-Adenosyl-L-methionine [cytosol] -> H+ [periplasm] + met-L [periplasm] + dad-5 [cytosol] + Biotin [cytosol] | several | 2.8.1.6 | - | -
_5'-deoxyadenosine nuclosidase | dad-5 [cytosol] + H2O [periplasm] -> Adenine [periplasm] + 5'-deoxyribose [cytosol] | several | - | - | -
gamma-glutamylcysteine synthetase | glu-L [periplasm] + ATP [cytosol] + cys-L [periplasm] -> H+ [periplasm] + ADP [cytosol] + Phosphate [periplasm] + gamma-L-Glutamyl-L-cysteine [cytosol] | several | 6.3.2.2 | - | -
glutathione synthetase | Glycine [periplasm] + ATP [cytosol] + gamma-L-Glutamyl-L-cysteine [cytosol] -> ADP [cytosol] + H+ [periplasm] + Reduced glutathione [periplasm] + Phosphate [periplasm] | several | 6.3.2.3 | - | -
formaldehyde glutathione ligase (spontaneous) | Reduced glutathione [periplasm] + Formaldehyde [periplasm] <-> hydroxymethylglutathione [cytosol] | several | 4.4.1.22 | - | -
formaldehyde dehydrogenase | hydroxymethylglutathione [cytosol] + Nicotinamide adenine dinucleotide [cytosol] <-> S-Formylglutathione [cytosol] + H+ [periplasm] + Nicotinamide adenine dinucleotide - reduced [cytosol] | several | 1.1.1, 1.1.1.284 | - | -
S-Formylglutathione hydralase | S-Formylglutathione [cytosol] + H2O [periplasm] -> Formate [periplasm] + Reduced glutathione [periplasm] + H+ [periplasm] | several | 3.1.2.12 | - | -
glutathione oxidoreductase | Oxidized glutathione [periplasm] + Nicotinamide adenine dinucleotide phosphate - reduced [cytosol] + H+ [periplasm] <-> 2 Reduced glutathione [periplasm] + Nicotinamide adenine dinucleotide phosphate [cytosol] | several | 1.8.1.7 | - | -
glutathione hydralase (periplasmic) | Reduced glutathione + H2O -> Cys-Gly + glu-L | periplasm | 3.4.19, 3.4.19.13 | - | -
Glutamyl-tRNA synthetase | glu-L [periplasm] + tRNA (Glu) [cytosol] + ATP [cytosol] -> AMP [periplasm] + Diphosphate [cytosol] + L-Glutamyl-tRNA(Glu) [cytosol] | several | 6.1.1, 6.1.1.17, 6.1.1.24 | - | -
glutamyl-tRNA reductase | Nicotinamide adenine dinucleotide phosphate - reduced [cytosol] + H+ [periplasm] + L-Glutamyl-tRNA(Glu) [cytosol] -> L-Glutamate 1-semialdehyde [cytosol] + Nicotinamide adenine dinucleotide phosphate [cytosol] + tRNA (Glu) [cytosol] | several | 1.2.1.70 | - | -
glutamate-1-semialdehyde aminotransferase | L-Glutamate 1-semialdehyde <-> 5-Amino-4-oxopentanoate | cytosol | 5.4.3.8 | - | -
porphobilinogen synthase | 2 5-Amino-4-oxopentanoate [cytosol] -> H+ [periplasm] + Porphobilinogen [cytosol] + 2 H2O [periplasm] | several | 4.2.1.24 | - | -
hydroxymethylbilane synthase | 4 Porphobilinogen [cytosol] + H2O [periplasm] -> Hydroxymethylbilane [cytosol] + 4 Ammonium [periplasm] | several | 2.5.1.61, 4.3.1.8 | - | -
uroporphyrinogen-III synthase | Hydroxymethylbilane [cytosol] -> Uroporphyrinogen III [cytosol] + H2O [periplasm] | several | 4.2.1.75 | - | -
uroporphyrinogen methyltransferase | 2 S-Adenosyl-L-methionine [cytosol] + Uroporphyrinogen III [cytosol] -> 2 S-Adenosyl-L-homocysteine [cytosol] + H+ [periplasm] + dihydrosirohydrochlorin [cytosol] | several | 2.1.1.107 | - | -
sirohydrochlorin dehydrogenase (NAD) | dihydrosirohydrochlorin [cytosol] + Nicotinamide adenine dinucleotide [cytosol] -> Nicotinamide adenine dinucleotide - reduced [cytosol] + sirohydrochlorin [cytosol] + H+ [periplasm] | several | 1.3.1.76 | - | -
sirohydrochlorin ferrochelatase | Fe2+ [periplasm] + sirohydrochlorin [cytosol] -> Siroheme [cytosol] + 3 H+ [periplasm] | several | 4.99.1.4 | - | -
uroporphyrinogen decarboxylase (uroporphyrinogen III) | 4 H+ [periplasm] + Uroporphyrinogen III [cytosol] -> Coproporphyrinogen III [cytosol] + 4 CO2 [periplasm] | several | 4.1.1.37 | - | -
coproporphyrinogen oxidase (O2 required) | Coproporphyrinogen III [cytosol] + 2 H+ [periplasm] + O2 [periplasm] -> 2 H2O [periplasm] + 2 CO2 [periplasm] + Protoporphyrinogen IX [cytosol] | several | 1.3.3.3 | - | -
protoporphyrinogen oxidase (aerobic) | 1.5 O2 [periplasm] + Protoporphyrinogen IX [cytosol] -> 3 H2O [periplasm] + Protoporphyrin [cytosol] | several | 1.3.3.4 | - | -
Ferrochelatase | Protoporphyrin [cytosol] + Fe2+ [periplasm] -> Protoheme [periplasm] + 2 H+ [periplasm] | several | 4.99.1.1 | - | -
protoporphyrinogen oxidase (anaerobic) | Protoporphyrinogen IX [cytosol] + 3 Fumarate [periplasm] -> Protoporphyrin [cytosol] + 3 Succinate [periplasm] | several | 1.3.3.4 | - | -
Oxygen Independent coproporphyrinogen-III oxidase | 2 S-Adenosyl-L-methionine [cytosol] + Coproporphyrinogen III [cytosol] -> Protoporphyrinogen IX [cytosol] + 2 dad-5 [cytosol] + 2 met-L [periplasm] + 2 CO2 [periplasm] | several | 1.3.98.3, 1.3.99.22 | - | -
O-Phospho-4-hydroxy-L-threonine:2-oxoglutarate aminotransferase | 2-Oxo-3-hydroxy-4-phosphobutanoate [cytosol] + glu-L [periplasm] <-> 2-Oxoglutarate [periplasm] + O-Phospho-4-hydroxy-L-threonine [cytosol] | several | 2.6.1.52 | - | -
_4-Hydroxy-L-threonine synthase | H2O [periplasm] + O-Phospho-4-hydroxy-L-threonine [cytosol] -> 4-Hydroxy-L-threonine [cytosol] + Phosphate [periplasm] | several | 4.2.3, 4.2.3.1 | - | -
_4-amino-2-methyl-5-phosphomethylpyrimidine synthetase | 5-amino-1-(5-phospho-D-ribosyl)imidazole [cytosol] + H2O [periplasm] + Nicotinamide adenine dinucleotide [cytosol] -> 4-Amino-2-methyl-5-phosphomethylpyrimidine [cytosol] + 3 H+ [periplasm] + 2 Formate [periplasm] + Nicotinamide adenine dinucleotide - reduced [cytosol] | several | - | - | -
phosphomethylpyrimidine kinase | 4-Amino-2-methyl-5-phosphomethylpyrimidine + ATP -> ADP + 2-Methyl-4-amino-5-hydroxymethylpyrimidine diphosphate | cytosol | 2.7.4.7 | - | -
_2-Methyl-4-amino-5-hydroxymethylpyrimidine diphosphatase | 2-Methyl-4-amino-5-hydroxymethylpyrimidine diphosphate [cytosol] + H2O [periplasm] -> 4-Amino-2-methyl-5-phosphomethylpyrimidine [cytosol] + H+ [periplasm] + Phosphate [periplasm] | several | - | - | -
aspartate 1-decarboxylase | H+ + asp-L -> ala-B + CO2 | periplasm | 4.1.1.11, 4.1.1.15 | - | -
pantothenate synthase | pant-R [cytosol] + ala-B [periplasm] + ATP [cytosol] -> pnto-R [periplasm] + AMP [periplasm] + H+ [periplasm] + Diphosphate [cytosol] | several | 6.3.2.1 | - | -
pantothenate kinase | ATP [cytosol] + pnto-R [periplasm] -> D-4'-Phosphopantothenate [cytosol] + ADP [cytosol] + H+ [periplasm] | several | 2.7.1.33 | - | -
phosphopantothenate-cysteine ligase | CTP [cytosol] + D-4'-Phosphopantothenate [cytosol] + cys-L [periplasm] -> CMP [periplasm] + Diphosphate [cytosol] + H+ [periplasm] + N-((R)-4-Phosphopantothenoyl)-L-cysteine [cytosol] | several | 6.3.2.5 | - | -
phosphopantothenoylcysteine decarboxylase | H+ [periplasm] + N-((R)-4-Phosphopantothenoyl)-L-cysteine [cytosol] -> Pantetheine 4'-phosphate [cytosol] + CO2 [periplasm] | several | 4.1.1.36 | - | -
pantetheine-phosphate adenylyltransferase | ATP [cytosol] + Pantetheine 4'-phosphate [cytosol] + H+ [periplasm] -> Dephospho-CoA [cytosol] + Diphosphate [cytosol] | several | 2.7.7.3 | - | -
dephospho-CoA kinase | ATP [cytosol] + Dephospho-CoA [cytosol] -> Coenzyme A [cytosol] + ADP [cytosol] + H+ [periplasm] | several | 2.7.1.24 | - | -
triphosphoribosyl-dephospho-CoA synthase | Dephospho-CoA [cytosol] + ATP [cytosol] -> 2'-(5''-triphosphoribosyl)-3'-dephospho-CoA [cytosol] + Adenine [periplasm] | several | 2.4.2.52 | - | -
L-aspartate oxidase | asp-L [periplasm] + Ubiquinone-8 [cytosol] -> H+ [periplasm] + Iminoaspartate [cytosol] + Ubiquinol-8 [cytosol] | several | - | - | -
quinolinate synthase | Dihydroxyacetone phosphate [cytosol] + Iminoaspartate [cytosol] -> 2 H2O [periplasm] + Phosphate [periplasm] + Quinolinate [cytosol] | several | 2.5.1.72 | - | -
nicotinate-nucleotide diphosphorylase (carboxylating) | Quinolinate [cytosol] + 2 H+ [periplasm] + 5-Phospho-alpha-D-ribose 1-diphosphate [cytosol] -> Nicotinate D-ribonucleotide [cytosol] + Diphosphate [cytosol] + CO2 [periplasm] | several | 2.4.2.19 | - | -
Nicotinate-nucleotide dimethylbenzimidazole phosphoribosyltransferase | 5,6-Dimethylbenzimidazole [cytosol] + Nicotinate D-ribonucleotide [cytosol] -> Nicotinate [periplasm] + N1-(5-Phospho-alpha-D-ribosyl)-5,6-dimethylbenzimidazole [cytosol] + H+ [periplasm] | several | 2.4.2.21 | - | -
alpha-ribazole 5-phosphate phosphatase | N1-(5-Phospho-alpha-D-ribosyl)-5,6-dimethylbenzimidazole [cytosol] + H2O [periplasm] -> Phosphate [periplasm] + N1-(alpha-D-ribosyl)-5,6-dimethylbenzimidazole [cytosol] | several | 3.1.3.73 | - | -
Adenosylcobalamin 5'-phosphate synthase | Adenosine-GDP-cobinamide [cytosol] + N1-(alpha-D-ribosyl)-5,6-dimethylbenzimidazole [cytosol] -> Adenosylcobalamin [periplasm] + H+ [periplasm] + GMP [periplasm] | several | 2.7.8.26 | - | -
cob(I)alamin adenosyltransferase | ATP [cytosol] + Cob(I)alamin [periplasm] + H+ [periplasm] <-> Adenosylcobalamin [periplasm] + Inorganic triphosphate [cytosol] | several | 2.5.1.17 | - | -
Cobinamide adenyltransferase | Cobinamide [periplasm] + ATP [cytosol] + H+ [periplasm] <-> Adenosyl cobinamide [cytosol] + Inorganic triphosphate [cytosol] | several | 2.5.1.17 | - | -
Adenosyl cobinamide kinase | Adenosyl cobinamide [cytosol] + ATP [cytosol] -> ADP [cytosol] + Adenosyl cobinamide phosphate [cytosol] + H+ [periplasm] | several | 2.7.1.156 | - | -
Adenosyl cobinamide phosphate guanyltransferase | GTP [periplasm] + Adenosyl cobinamide phosphate [cytosol] + H+ [periplasm] -> Adenosine-GDP-cobinamide [cytosol] + Diphosphate [cytosol] | several | 2.7.7.62 | - | -
nicotinic acid mononucleotide pyrophosphorylase | Nicotinate [periplasm] + H2O [periplasm] + 5-Phospho-alpha-D-ribose 1-diphosphate [cytosol] + ATP [cytosol] -> Nicotinate D-ribonucleotide [cytosol] + ADP [cytosol] + Phosphate [periplasm] + Diphosphate [cytosol] | several | 6.3.4.21 | - | -
L-aspartate oxidase | Menaquinone 8 [cytosol] + asp-L [periplasm] -> Iminoaspartate [cytosol] + Menaquinol 8 [cytosol] + H+ [periplasm] | several | - | - | -
L-aspartate oxidase | asp-L [periplasm] + Fumarate [periplasm] -> Succinate [periplasm] + Iminoaspartate [cytosol] + H+ [periplasm] | several | 1.5.99 | - | -
L-aspartate oxidase | asp-L [periplasm] + O2 [periplasm] -> H+ [periplasm] + Hydrogen peroxide [periplasm] + Iminoaspartate [cytosol] | several | 1.4.3.16 | - | -
Biotin sulfoxide reductase | H+ [periplasm] + d-biotin d-sulfoxide [cytosol] + Nicotinamide adenine dinucleotide - reduced [cytosol] -> H2O [periplasm] + Nicotinamide adenine dinucleotide [cytosol] + Biotin [cytosol] | several | - | - | -
Biotin sulfoxide reductase | Nicotinamide adenine dinucleotide phosphate - reduced [cytosol] + H+ [periplasm] + d-biotin d-sulfoxide [cytosol] -> H2O [periplasm] + Biotin [cytosol] + Nicotinamide adenine dinucleotide phosphate [cytosol] | several | 1.-.-.- | - | -
Chorismate pyruvate lyase | chorismate [cytosol] -> 4-Hydroxybenzoate [cytosol] + Pyruvate [periplasm] | several | 4.1.3.40 | - | -
_3,4-Dihydroxy-2-butanone-4-phosphate synthase | ru5p-D [cytosol] -> 3,4-dihydroxy-2-butanone 4-phosphate [cytosol] + H+ [periplasm] + Formate [periplasm] | several | 4.1.99.12 | - | -
riboflavin synthase | 3,4-dihydroxy-2-butanone 4-phosphate [cytosol] + 4-(1-D-Ribitylamino)-5-aminouracil [cytosol] -> 6,7-Dimethyl-8-(1-D-ribityl)lumazine [cytosol] + 2 H2O [periplasm] + Phosphate [periplasm] | several | 2.5.1.78, 2.5.1.9 | - | -
riboflavin synthase | 2 6,7-Dimethyl-8-(1-D-ribityl)lumazine -> Riboflavin + 4-(1-D-Ribitylamino)-5-aminouracil | cytosol | 2.5.1.9 | - | -
flavin reductase | Nicotinamide adenine dinucleotide phosphate - reduced [cytosol] + Riboflavin [cytosol] + H+ [periplasm] -> Reduced riboflavin [cytosol] + Nicotinamide adenine dinucleotide phosphate [cytosol] | several | 1.5.1.30, 1.5.1.41 | - | -
flavin reductase (NAD) | Nicotinamide adenine dinucleotide - reduced [cytosol] + H+ [periplasm] + Riboflavin [cytosol] -> Nicotinamide adenine dinucleotide [cytosol] + Reduced riboflavin [cytosol] | several | 1.5.1.36, 1.5.1.41 | - | -
riboflavin kinase | Riboflavin [cytosol] + ATP [cytosol] -> ADP [cytosol] + FMN [cytosol] + H+ [periplasm] | several | 2.7.1.26 | - | -
FMN adenylyltransferase | FMN [cytosol] + H+ [periplasm] + ATP [cytosol] -> Diphosphate [cytosol] + Flavin adenine dinucleotide oxidized [cytosol] | several | 2.7.7.2 | - | -
FMN reductase | FMN [cytosol] + Nicotinamide adenine dinucleotide - reduced [cytosol] + H+ [periplasm] -> Reduced FMN [cytosol] + Nicotinamide adenine dinucleotide [cytosol] | several | 1.5.1.-, 1.5.1.36, 1.5.1.39 | - | -
FMN reductase | Nicotinamide adenine dinucleotide phosphate - reduced [cytosol] + FMN [cytosol] + H+ [periplasm] -> Nicotinamide adenine dinucleotide phosphate [cytosol] + Reduced FMN [cytosol] | several | 1.5.1.-, 1.5.1.38, 1.5.1.39 | - | -
_2,3-dihydroxybenzoylserine hydrolase | H2O [periplasm] + 2,3-dihydroxybenzoylserine [cytosol] -> 2,3-Dihydroxybenzoate [cytosol] + ser-L [periplasm] | several | - | - | -
_2,3-dihydro-2,3-dihydroxybenzoate dehydrogenase | Nicotinamide adenine dinucleotide [cytosol] + 2,3-Dihydro-2,3-dihydroxybenzoate [cytosol] <-> Nicotinamide adenine dinucleotide - reduced [cytosol] + 2,3-Dihydroxybenzoate [cytosol] + H+ [periplasm] | several | 1.3.1.28 | - | -
_2,3-dihydroxybenzoate adenylate synthase | ATP [cytosol] + H+ [periplasm] + 2,3-Dihydroxybenzoate [cytosol] -> (2,3-Dihydroxybenzoyl)adenylate [cytosol] + Diphosphate [cytosol] | several | 2.7.7.58 | - | -
enterochelin synthase | 3 L-seryl-AMP [cytosol] + 3 (2,3-Dihydroxybenzoyl)adenylate [cytosol] -> 6 AMP [periplasm] + Enterochelin [periplasm] + 9 H+ [periplasm] | several | - | - | -
(L-seryl)adenylate synthase | ser-L [periplasm] + H+ [periplasm] + ATP [cytosol] <-> L-seryl-AMP [cytosol] + Diphosphate [cytosol] | several | - | - | -
_1-Deoxy-D-xylulose kinase | ATP [cytosol] + 1-deoxy-D-xylulose [cytosol] -> ADP [cytosol] + H+ [periplasm] + 1-deoxy-D-xylulose 5-phosphate [cytosol] | several | 2.7.1 | - | -
Erythrose 4-phosphate dehydrogenase | D-Erythrose 4-phosphate [cytosol] + H2O [periplasm] + Nicotinamide adenine dinucleotide [cytosol] <-> 2 H+ [periplasm] + 4-Phospho-D-erythronate [cytosol] + Nicotinamide adenine dinucleotide - reduced [cytosol] | several | 1.2.1.72 | - | -
Erythronate 4-phosphate (4per) dehydrogenase | 4-Phospho-D-erythronate [cytosol] + Nicotinamide adenine dinucleotide [cytosol] <-> Nicotinamide adenine dinucleotide - reduced [cytosol] + 2-Oxo-3-hydroxy-4-phosphobutanoate [cytosol] + H+ [periplasm] | several | 1.1.1.290 | - | -
FAD reductase | Nicotinamide adenine dinucleotide - reduced [cytosol] + H+ [periplasm] + Flavin adenine dinucleotide oxidized [cytosol] -> Nicotinamide adenine dinucleotide [cytosol] + Flavin adenine dinucleotide reduced [cytosol] | several | 1.5.1.36, 1.5.1.37, 1.5.1.45 | - | -
FAD reductase | Flavin adenine dinucleotide oxidized [cytosol] + Nicotinamide adenine dinucleotide phosphate - reduced [cytosol] + H+ [periplasm] -> Flavin adenine dinucleotide reduced [cytosol] + Nicotinamide adenine dinucleotide phosphate [cytosol] | several | 1.5.1.30, 1.5.1.45 | - | -
Fe(III) reduction | Flavin adenine dinucleotide reduced [cytosol] + 2 Fe3+ [periplasm] -> Flavin adenine dinucleotide oxidized [cytosol] + 2 Fe2+ [periplasm] + 2 H+ [periplasm] | several | - | - | -
GDP diphosphokinase | GDP [periplasm] + ATP [cytosol] -> Guanosine 3',5'-bis(diphosphate) [cytosol] + AMP [periplasm] + H+ [periplasm] | several | 2.7.6.5 | - | -
guanosine-3',5'-bis(diphosphate) 3'-diphosphatase | Guanosine 3',5'-bis(diphosphate) [cytosol] + H2O [periplasm] -> GDP [periplasm] + Diphosphate [cytosol] | several | 3.1.7.2 | - | -
GTP cyclohydrolase I | GTP [periplasm] + H2O [periplasm] -> H+ [periplasm] + Formate [periplasm] + 2-Amino-4-hydroxy-6-(erythro-1,2,3-trihydroxypropyl)dihydropteridine triphosphate [cytosol] | several | 3.5.4.16 | - | -
dihydroneopterin triphosphate 2'-epimerase | 2-Amino-4-hydroxy-6-(erythro-1,2,3-trihydroxypropyl)dihydropteridine triphosphate <-> dihydromonapterin-triphosphate | cytosol | 5.1.99. | - | -
Dihydroneopterin triphosphate pyrophosphatase | 2-Amino-4-hydroxy-6-(erythro-1,2,3-trihydroxypropyl)dihydropteridine triphosphate [cytosol] + H2O [periplasm] -> H+ [periplasm] + Diphosphate [cytosol] + Dihydroneopterin monophosphate [cytosol] | several | 3.6.1.67 | - | -
Dihydroneopterin monophosphate dephosphorylase | H2O [periplasm] + Dihydroneopterin monophosphate [cytosol] -> Phosphate [periplasm] + Dihydroneopterin [cytosol] | several | 3.6.1, 3.6.1.- | - | -
GTP cyclohydrolase II (25drapp) | 3 H2O [periplasm] + GTP [periplasm] -> 2 H+ [periplasm] + Formate [periplasm] + 2,5-Diamino-6-(ribosylamino)-4-(3H)-pyrimidinone 5'-phosphate [cytosol] + Diphosphate [cytosol] | several | 3.5.4.25 | - | -
diaminohydroxyphosphoribosylaminopryrimidine deaminase (25drapp) | 2,5-Diamino-6-(ribosylamino)-4-(3H)-pyrimidinone 5'-phosphate [cytosol] + H2O [periplasm] + H+ [periplasm] -> 5-Amino-6-(5'-phosphoribosylamino)uracil [cytosol] + Ammonium [periplasm] | several | 3.5.4.26 | - | -
_5-amino-6-(5-phosphoribosylamino)uracil reductase | Nicotinamide adenine dinucleotide phosphate - reduced [cytosol] + 5-Amino-6-(5'-phosphoribosylamino)uracil [cytosol] + H+ [periplasm] -> Nicotinamide adenine dinucleotide phosphate [cytosol] + 5-Amino-6-(5'-phosphoribitylamino)uracil [cytosol] | several | 1.1.1.193 | - | -
pyrimidine phosphatase | H2O [periplasm] + 5-Amino-6-(5'-phosphoribitylamino)uracil [cytosol] -> Phosphate [periplasm] + 4-(1-D-Ribitylamino)-5-aminouracil [cytosol] | several | 3.1.3.-, 3.1.3.104 | - | -
GTP diphosphokinase | GTP [periplasm] + ATP [cytosol] -> H+ [periplasm] + Guanosine 3'-diphosphate 5'-triphosphate [cytosol] + AMP [periplasm] | several | 2.7.6.5 | - | -
guanosine-5'-triphosphate,3'-diphosphate diphosphatase | Guanosine 3'-diphosphate 5'-triphosphate [cytosol] + H2O [periplasm] -> H+ [periplasm] + Phosphate [periplasm] + Guanosine 3',5'-bis(diphosphate) [cytosol] | several | 3.6.1.11, 3.6.1.40 | - | -
hydroxyethylthiazole kinase | ATP [cytosol] + 4-Methyl-5-(2-hydroxyethyl)-thiazole [cytosol] -> H+ [periplasm] + ADP [cytosol] + 4-Methyl-5-(2-phosphoethyl)-thiazole [cytosol] | several | 2.7.1.50 | - | -
hydroxymethylpyrimidine kinase (ATP) | 4-Amino-5-hydroxymethyl-2-methylpyrimidine [cytosol] + ATP [cytosol] -> 4-Amino-2-methyl-5-phosphomethylpyrimidine [cytosol] + ADP [cytosol] + H+ [periplasm] | several | 2.7.1.49 | - | -
_6-hydroxymethyl-dihydropterin pyrophosphokinase | ATP [cytosol] + 6-hydroxymethyl dihydropterin [cytosol] -> 6-hydroxymethyl-dihydropterin pyrophosphate [cytosol] + AMP [periplasm] + H+ [periplasm] | several | 2.7.6.3 | - | -
isochorismate synthase | chorismate <-> Isochorismate | cytosol | 5.4.4.2 | - | -
isochorismatase | Isochorismate [cytosol] + H2O [periplasm] -> 2,3-Dihydro-2,3-dihydroxybenzoate [cytosol] + Pyruvate [periplasm] | several | 3.3.2.1 | - | -
_3-methyl-2-oxobutanoate hydroxymethyltransferase | 3-Methyl-2-oxobutanoate [cytosol] + 5,10-Methylenetetrahydrofolate [cytosol] + H2O [periplasm] -> 5,6,7,8-Tetrahydrofolate [cytosol] + 2-Dehydropantoate [cytosol] | several | 2.1.2.11 | - | -
_2-dehydropantoate 2-reductase | Nicotinamide adenine dinucleotide phosphate - reduced [cytosol] + H+ [periplasm] + 2-Dehydropantoate [cytosol] -> pant-R [cytosol] + Nicotinamide adenine dinucleotide phosphate [cytosol] | several | 1.1.1.169 | - | -
NAD diphosphatase | Nicotinamide adenine dinucleotide [cytosol] + H2O [periplasm] -> AMP [periplasm] + 2 H+ [periplasm] + NMN [periplasm] | several | 3.6.1.22, 3.6.1.9 | - | -
nicotinamide-nucleotide adenylyltransferase | ATP [cytosol] + NMN [periplasm] + H+ [periplasm] -> Nicotinamide adenine dinucleotide [cytosol] + Diphosphate [cytosol] | several | 2.7.7.1, 2.7.7.18 | - | -
nicotinamide-nucleotide amidase | NMN [periplasm] + H2O [periplasm] -> Ammonium [periplasm] + Nicotinate D-ribonucleotide [cytosol] | several | 3.5.1.42 | - | -
NMN nucleosidase | NMN [periplasm] + H2O [periplasm] -> alpha-D-Ribose 5-phosphate [periplasm] + Nicotinamide [cytosol] + H+ [periplasm] | several | 3.2.2.14 | - | -
nicotinamidase | H2O [periplasm] + Nicotinamide [cytosol] -> Nicotinate [periplasm] + Ammonium [periplasm] | several | 3.5.1.19 | - | -
NAD kinase | ATP [cytosol] + Nicotinamide adenine dinucleotide [cytosol] -> Nicotinamide adenine dinucleotide phosphate [cytosol] + ADP [cytosol] + H+ [periplasm] | several | 2.7.1.23 | - | -
NAD nucleosidase | Nicotinamide adenine dinucleotide [cytosol] + H2O [periplasm] -> ADPribose [cytosol] + H+ [periplasm] + Nicotinamide [cytosol] | several | 3.2.2.5, 3.2.2.6, 3.5.1.- | - | -
NADP phosphatase | H2O [periplasm] + Nicotinamide adenine dinucleotide phosphate [cytosol] -> Nicotinamide adenine dinucleotide [cytosol] + Phosphate [periplasm] | several | 3.1.3.-, 3.1.3.1, 3.1.3.2 | - | -
NAD synthase (nh3) | Deamino-NAD+ [cytosol] + Ammonium [periplasm] + ATP [cytosol] -> AMP [periplasm] + H+ [periplasm] + Nicotinamide adenine dinucleotide [cytosol] + Diphosphate [cytosol] | several | 6.3.1.5, 6.3.5.1 | - | -
thiamine kinase | Thiamin [periplasm] + ATP [cytosol] -> Thiamin monophosphate [cytosol] + ADP [cytosol] + H+ [periplasm] | several | 2.7.1.89 | - | -